Aminobenzoate degradation in Kluyvera intermedia
Subsystem of 61648.5 (emmamglass/ProbioticsAndWomensHealth), a genome-scale metabolic model of Kluyvera intermedia. It holds 8 reactions and 18 genes.
The model file names no subsystems; reactions are grouped by the subsystem or pathway that their identifiers have in BiGG, VMH, KEGG or MetaCyc, so a group may be only a fragment of its pathway.
The model names genes by KEGG entries, such as pecq:AD017_30410. These are probably homologs, not this organism's own genes.

1. Benzoyl phosphate phosphohydrolase, EC 3.6.1.7
   Benzoyl phosphate + H2O → Benzoate + Phosphate + H+  (cytosol)
   Genes: pecq:AD017_30410 or kin:AB182_16145

2. 4-Hydroxybenzoate Carboxy-Lyase (Phenol-Forming), EC 4.1.1.61
   4-Hydroxybenzoate + H+ → Phenol + CO2  (cytosol)
   Genes: kin:AB182_06800 or mety:MRY16398_10600 or kin:AB182_03885 or kin:AB182_04655 or kin:AB182_28865 or kin:AB182_04650

3. Acylamide aminohydrolase, EC 3.5.1.4
   Benzamide + H2O → NH3 + Benzoate  (cytosol)
   Genes: lagg:B0E33_10030 or vei:Veis_0353 or fri:FraEuI1c_4979 or kin:AB182_11910

4. anthranilyl-CoA,NADH:oxygen oxidoreductase (de-aromatizing), EC 1.14.13.40
   Anthranilyl-CoA + 2 NADPH + O2 + 2 H+ → 2-Amino-5-oxo-cyclohex-1-enecarboxy-CoA + H2O + 2 NADP  (cytosol)
   Genes: serw:FY030_15410

5. anthranilyl-CoA,NADH:oxygen oxidoreductase (de-aromatizing), EC 1.14.13.40
   2 NADH + O2 + 2 H+ + Anthranilyl-CoA → 2-Amino-5-oxo-cyclohex-1-enecarboxy-CoA + H2O + 2 NAD  (cytosol)
   Genes: serw:FY030_15410

6. (S)-2-Hydroxy-2-Phenylacetate:Acceptor 2-Oxidoreductase, EC 1.1.99.31
   (S)-Mandelate + FMN ⇌ FMNH2 + Benzoylformate  (cytosol)
   Genes: kin:AB182_10085 or bhm:D558_0941

7. rxn07541, EC 1.7.1.-
   o-Nitrobenzoate + 2 NADPH + 2 H+ ⇌ o-Hydroxylaminobenzoate + H2O + 2 NADP  (cytosol)
   Genes: ag:BAF56676

8. vanillin:NAD oxidoreductase, EC 1.2.1.67
   Vanillin + H2O + NAD ⇌ Vanillate + NADH + 2 H+  (cytosol)
   Genes: pstg:E8M01_18255 or phr:C6569_00880

Genes: pecq:AD017_30410, kin:AB182_16145, kin:AB182_06800, mety:MRY16398_10600, kin:AB182_03885, kin:AB182_04655, kin:AB182_28865, kin:AB182_04650, lagg:B0E33_10030, vei:Veis_0353, fri:FraEuI1c_4979, kin:AB182_11910, serw:FY030_15410, kin:AB182_10085, bhm:D558_0941, ag:BAF56676, pstg:E8M01_18255, phr:C6569_00880